Murein Recycling in Sutterella wadsworthensis HGA0223
Subsystem of EMBL GEMs Sutterella wadsworthensis HGA0223, a genome-scale metabolic model of Sutterella wadsworthensis HGA0223. It holds 31 reactions and 20 genes.
The model file names no subsystems; reactions are grouped by the subsystem or pathway that their identifiers have in BiGG, VMH, KEGG or MetaCyc, so a group may be only a fragment of its pathway.

1. L-alanyl-gamma-L-glutamate peptidase, EC 3.4.13.18
   L-alanine-L-glutamate + H2O -> L-Alanine + L-Glutamate  (cytosol)
   Genes: I6J16_RS09185

2. Murein D,D-endopeptidase (murein5px4p) (periplasm)
   H2O + Two disacharide linked murein units, pentapeptide crosslinked tetrapeptide (A2pm->D-ala) (middle of chain) -> Two linked disacharide pentapeptide and tetrapeptide murein units (uncrosslinked, middle of chain)  (periplasm)
   Genes: WP_016473544.1 or I6J16_RS08235

3. Murein D,D-endopeptidase (murein4px4px4p) (periplasm)
   H2O + Three disacharide linked murein units (tetrapeptide crosslinked tetrapeptide (A2pm->D-ala) & tetrapeptide corsslinked tetrapeptide (A2pm->D-ala)) (middle of chain) -> Three disacharide linked murein units (tetrapeptide crosslinked tetrapeptide (A2pm->D-ala), one uncrosslinked tetrapaptide) (middle of chain)  (periplasm)
   Genes: WP_016473544.1 or I6J16_RS08235

4. Murein lytic transglycosylase (murein4px4p4p) (periplasm)
   Three disacharide linked murein units (tetrapeptide crosslinked tetrapeptide (A2pm->D-ala), one uncrosslinked tetrapaptide) (middle of chain) -> N-Acetyl-D-glucosamine(anhydrous)N-Acetylmuramyl-tetrapeptide + Two disacharide linked murein units, tetrapeptide corsslinked tetrapeptide (A2pm->D-ala) (middle of chain)  (periplasm)
   Genes: WP_016473623.1 or WP_016474835.1 or WP_016475252.1 or WP_016475380.1

5. N-Acetyl-D-glucosamine(anhydrous)N-Acetylmuramyl-tetrapeptide amidase (periplasm)
   N-Acetyl-D-glucosamine(anhydrous)N-Acetylmuramyl-tetrapeptide + H2O -> L-alanine-D-glutamate-meso-2,6-diaminoheptanedioate-D-alanine + N-Acetyl-D-glucosamine(anhydrous)N-Acetylmuramic acid  (periplasm)
   Genes: WP_016475104.1

6. Tetrapeptide (LalaDgluMdapDala) transport via ABC system (periplasm)
   ATP [cytosol] + H2O [cytosol] + L-alanine-D-glutamate-meso-2,6-diaminoheptanedioate-D-alanine [periplasm] -> L-alanine-D-glutamate-meso-2,6-diaminoheptanedioate-D-alanine [cytosol] + ADP [cytosol] + H+ [cytosol] + Phosphate [cytosol]

7. Tetrapeptide L,D-carboxypeptidase
   L-alanine-D-glutamate-meso-2,6-diaminoheptanedioate-D-alanine + H2O -> L-alanine-D-glutamate-meso-2,6-diaminoheptanedioate + D-Alanine  (cytosol)
   Genes: WP_016473977.1

8. UDP-N-acetylmuramate:L-alanyl-gamma-D-glutamyl-meso-diaminopimelate ligase
   L-alanine-D-glutamate-meso-2,6-diaminoheptanedioate + ATP + UDP-N-acetylmuramate -> ADP + H+ + Phosphate + UDP-N-acetylmuramoyl-L-alanyl-D-gamma-glutamyl-meso-2,6-diaminopimelate  (cytosol)
   Genes: mpl

9. UDP-N-acetylmuramate:L-alanyl-gamma-D-glutamyl-meso-diaminopimelate-D-alanine ligase
   L-alanine-D-glutamate-meso-2,6-diaminoheptanedioate-D-alanine + ATP + UDP-N-acetylmuramate -> ADP + H+ + Phosphate + UDP-N-acetylmuramoyl-L-alanyl-D-gamma-glutamyl-meso-2,6-diaminopimelate-D-alanine  (cytosol)
   Genes: mpl

10. UDP-N-acetylmuramoyl-L-alanyl-D-gamma-glutamyl-meso-2,6-diaminopimelate-D-alanine L,D-carboxypeptidase
   H2O + UDP-N-acetylmuramoyl-L-alanyl-D-gamma-glutamyl-meso-2,6-diaminopimelate-D-alanine -> D-Alanine + UDP-N-acetylmuramoyl-L-alanyl-D-gamma-glutamyl-meso-2,6-diaminopimelate  (cytosol)
   Genes: WP_016473977.1

11. GlcNAc-anhMurNAc transport in via proton symport (periplasm)
   N-Acetyl-D-glucosamine(anhydrous)N-Acetylmuramic acid [periplasm] + H+ [periplasm] -> N-Acetyl-D-glucosamine(anhydrous)N-Acetylmuramic acid [cytosol] + H+ [cytosol]
   Genes: I6J16_RS10675

12. N-Acetyl-D-glucosamine(anhydrous)N-Acetylmuramyl beta -1,4-N-acetylglucosaminidase
   N-Acetyl-D-glucosamine(anhydrous)N-Acetylmuramic acid + H2O -> N-Acetyl-D-glucosamine + 1,6-anhydrous-N-Acetylmuramate  (cytosol)
   Genes: WP_016474964.1

13. N-acetylglucosamine kinase, EC 2.7.1.59
   N-Acetyl-D-glucosamine + ATP -> N-Acetyl-D-glucosamine 6-phosphate + ADP + H+  (cytosol)

14. 1,6-anhydrous-N-Acetylmuramate kinase
   1,6-anhydrous-N-Acetylmuramate + ATP + H2O -> N-acetylmuramate 6-phosphate + ADP + H+  (cytosol)
   Genes: WP_016473521.1

15. GlcNAc-anhMurNAc tetrapeptide transport in via proton symport (periplasm)
   N-Acetyl-D-glucosamine(anhydrous)N-Acetylmuramyl-tetrapeptide [periplasm] + H+ [periplasm] -> N-Acetyl-D-glucosamine(anhydrous)N-Acetylmuramyl-tetrapeptide [cytosol] + H+ [cytosol]
   Genes: I6J16_RS10675

16. N-Acetyl-D-glucosamine(anhydrous)N-Acetylmuramyl-tetrapeptide amidase
   N-Acetyl-D-glucosamine(anhydrous)N-Acetylmuramyl-tetrapeptide + H2O -> L-alanine-D-glutamate-meso-2,6-diaminoheptanedioate-D-alanine + N-Acetyl-D-glucosamine(anhydrous)N-Acetylmuramic acid  (cytosol)
   Genes: ampD

17. N-Acetyl-D-glucosamine(anhydrous)N-Acetylmuramyl-tetrapeptide L,D-carboxypeptidase
   N-Acetyl-D-glucosamine(anhydrous)N-Acetylmuramyl-tetrapeptide + H2O -> D-Alanine + N-Acetyl-D-glucosamine(anhydrous)N-Acetylmuramyl-tripeptide  (cytosol)
   Genes: WP_016473977.1

18. N-Acetyl-D-glucosamine(anhydrous)N-Acetylmuramyl-tripeptide amidase
   N-Acetyl-D-glucosamine(anhydrous)N-Acetylmuramyl-tripeptide + H2O -> L-alanine-D-glutamate-meso-2,6-diaminoheptanedioate + N-Acetyl-D-glucosamine(anhydrous)N-Acetylmuramic acid  (cytosol)
   Genes: ampD

19. N-Acetyl-D-glucosamine(anhydrous)N-Acetylmuramyl-tripeptide beta -1,4-N-acetylglucosaminidase
   N-Acetyl-D-glucosamine(anhydrous)N-Acetylmuramyl-tripeptide + H2O -> N-Acetyl-D-glucosamine + 1,6-anhydrous-N-Acetylmuramyl-tripeptide  (cytosol)
   Genes: WP_016474964.1

20. Anhydrous-N-Acetylmuramyl-tripeptide amidase
   1,6-anhydrous-N-Acetylmuramyl-tripeptide + H2O -> L-alanine-D-glutamate-meso-2,6-diaminoheptanedioate + 1,6-anhydrous-N-Acetylmuramate  (cytosol)
   Genes: ampD

21. N-Acetyl-D-glucosamine(anhydrous)N-Acetylmuramyl-tetrapeptide beta -1,4-N-acetylglucosaminidase
   N-Acetyl-D-glucosamine(anhydrous)N-Acetylmuramyl-tetrapeptide + H2O -> N-Acetyl-D-glucosamine + 1,6-anhydrous-N-Acetylmuramyl-tetrapeptide  (cytosol)
   Genes: WP_016474964.1

22. Anhydrous-N-Acetylmuramyl-tetrapeptide amidase
   1,6-anhydrous-N-Acetylmuramyl-tetrapeptide + H2O -> L-alanine-D-glutamate-meso-2,6-diaminoheptanedioate-D-alanine + 1,6-anhydrous-N-Acetylmuramate  (cytosol)
   Genes: ampD

23. Anhydrous-N-Acetylmuramyl-tetrapeptide L,D-carboxypeptidase
   1,6-anhydrous-N-Acetylmuramyl-tetrapeptide + H2O -> D-Alanine + 1,6-anhydrous-N-Acetylmuramyl-tripeptide  (cytosol)
   Genes: WP_016473977.1

24. Murein D,D-endopeptidase (murein4px4p) (periplasm)
   H2O + Two disacharide linked murein units, tetrapeptide corsslinked tetrapeptide (A2pm->D-ala) (middle of chain) -> Two linked disacharide tetrapeptide murein units (uncrosslinked, middle of chain)  (periplasm)
   Genes: WP_016473544.1 or I6J16_RS08235

25. Murein lytic transglycosylase (murein4p4p) (periplasm)
   Two linked disacharide tetrapeptide murein units (uncrosslinked, middle of chain) -> 2 N-Acetyl-D-glucosamine(anhydrous)N-Acetylmuramyl-tetrapeptide  (periplasm)
   Genes: WP_016473623.1 or WP_016474835.1 or WP_016475252.1 or WP_016475380.1

26. Murein L,D-endopeptidase (murein5px3p) (periplasm)
   H2O + Two disacharide linked murein units, pentapeptide corsslinked tripeptide (A2pm->A2pm) (middle of chain) -> Two linked disacharide pentapeptide and tripeptide murein units (uncrosslinked, middle of chain)  (periplasm)
   Genes: WP_005430791.1 or WP_016473522.1 or WP_016475160.1 or WP_016475235.1 or WP_016475390.1 or WP_051123293.1

27. Murein lytic transglycosylase (murein4p3p) (periplasm)
   Two linked disacharide tetrapeptide and tripeptide murein units (uncrosslinked, middle of chain) -> N-Acetyl-D-glucosamine(anhydrous)N-Acetylmuramyl-tripeptide + N-Acetyl-D-glucosamine(anhydrous)N-Acetylmuramyl-tetrapeptide  (periplasm)
   Genes: WP_016473623.1 or WP_016474835.1 or WP_016475252.1 or WP_016475380.1

28. N-Acetyl-D-glucosamine(anhydrous)N-Acetylmuramyl-tripeptide amidase (periplasm)
   N-Acetyl-D-glucosamine(anhydrous)N-Acetylmuramyl-tripeptide + H2O -> L-alanine-D-glutamate-meso-2,6-diaminoheptanedioate + N-Acetyl-D-glucosamine(anhydrous)N-Acetylmuramic acid  (periplasm)
   Genes: WP_016475104.1

29. Tripeptide (LalaDgluMdap) transport via ABC system (periplasm)
   ATP [cytosol] + H2O [cytosol] + L-alanine-D-glutamate-meso-2,6-diaminoheptanedioate [periplasm] -> L-alanine-D-glutamate-meso-2,6-diaminoheptanedioate [cytosol] + ADP [cytosol] + H+ [cytosol] + Phosphate [cytosol]

30. GlcNAc-anhMurNAc tripeptide transport in via proton symport (periplasm)
   N-Acetyl-D-glucosamine(anhydrous)N-Acetylmuramyl-tripeptide [periplasm] + H+ [periplasm] -> N-Acetyl-D-glucosamine(anhydrous)N-Acetylmuramyl-tripeptide [cytosol] + H+ [cytosol]
   Genes: I6J16_RS10675

31. Murein lytic transglycosylase (murein3p3p) (periplasm)
   Two linked disacharide tripeptide murein units (uncrosslinked, middle of chain) -> 2 N-Acetyl-D-glucosamine(anhydrous)N-Acetylmuramyl-tripeptide  (periplasm)
   Genes: WP_016473623.1 or WP_016474835.1 or WP_016475252.1 or WP_016475380.1

Genes: WP_016473977.1, ampD, WP_016475104.1, WP_016474964.1, I6J16_RS10675, WP_016473521.1, I6J16_RS09185, WP_016473544.1, I6J16_RS08235, WP_005430791.1, WP_016473522.1, WP_016475160.1, WP_016475235.1, WP_016475390.1, WP_051123293.1, WP_016473623.1, WP_016474835.1, WP_016475252.1, WP_016475380.1, mpl